Base excision repair - Pseudomonas sp. KU43P
KEGG pathway pskp03410
Organism: Pseudomonas sp. KU43P (Prokaryotes > Bacteria > other Gammaproteobacteria > Pseudomonas)
Genes are placed on KEGG's reference pathway by orthology. The organism may not use every step.
Only part of this genome's gene assignments is listed here.
Class: Genetic Information Processing > Replication and repair

Base excision repair (BER) is the predominant DNA damage repair pathway for the processing of small base lesions, derived from oxidation and alkylation damages. BER is normally defined as DNA repair initiated by lesion-specific DNA glycosylases and completed by either of the two sub-pathways: short-patch BER where only one nucleotide is replaced and long-patch BER where 2-13 nucleotides are replaced. Each sub-pathway of BER relies on the formation of protein complexes that assemble at the site of the DNA lesion and facilitate repair in a coordinated fashion. This process of complex formation appears to provide an increase in specificity and efficiency to the BER pathway, thereby facilitating the maintenance of genome integrity by preventing the accumulation of highly toxic repair intermediates.

## Genes
tag (KU43P_00190): DNA-3-methyladenine glycosylase I [K01246; EC 3.2.2.20]
KU43P_23390: DNA-3-methyladenine glycosylase 1 [K01247; EC 3.2.2.21]
ligB (KU43P_04400): DNA ligase (NAD+) [K01972; EC 6.5.1.2]
ligA (KU43P_16500): DNA ligase (NAD+) [K01972; EC 6.5.1.2]
KU43P_00810: DNA polymerase I [K02335; EC 2.7.7.7]
mutY (KU43P_49940): A/G-specific adenine glycosylase [K03575; EC 3.2.2.31]
ung (KU43P_42870): uracil-DNA glycosylase [K03648; EC 3.2.2.27]
mutM (KU43P_02600): formamidopyrimidine-DNA glycosylase [K10563; EC 3.2.2.23, 4.2.99.18]
nth (KU43P_42100): endonuclease III [K10773; EC 3.2.2.-, 4.2.99.18]
